SRR9220794.asm1 (Gibbons-Lab/2021_microbiome_course_data): Purine and Pyrimidine Biosynthesis
Organism: an organism or community that the file does not name
31 reactions and 35 genes.
The model file names no subsystems; reactions are grouped by the subsystem or pathway that their identifiers have in BiGG, VMH, KEGG or MetaCyc, so a group may be only a fragment of its pathway.

1. Phosphoribosylaminoimidazole carboxylase (mutase rxn), EC 5.4.99.18
   5-amino-1-(5-phospho-D-ribosyl)imidazole-4-carboxylate ⇌ 5-phosphoribosyl-5-carboxyaminoimidazole  (cytosol)
   Genes: k141_76_10
   Rhea 13193, 13194; KEGG R07405; MetaNetX MNXR95645

2. Aminoimidazole riboside kinase
   Aminoimidazole-riboside + ATP → ADP + 5-amino-1-(5-phospho-D-ribosyl)imidazole + 3 H+  (cytosol)
   Genes: k141_221_28
   MetaNetX MNXR95647

3. Phosphoribosylaminoimidazole carboxylase, EC 6.3.4.18
   5-amino-1-(5-phospho-D-ribosyl)imidazole + ATP + Bicarbonate → 5-phosphoribosyl-5-carboxyaminoimidazole + ADP + H+ + Phosphate  (cytosol)
   Genes: k141_76_11
   Rhea 19317, 19318; MetaNetX MNXR95644

4. Aspartate carbamoyltransferase, EC 2.1.3.2
   L-Aspartate + Carbamoyl phosphate → N-Carbamoyl-L-aspartate + H+ + Phosphate  (cytosol)
   Genes: k141_242_6 or k141_311_78 or (k141_242_6 and k141_242_7)
   Rhea 20013, 20014; KEGG R01397; MetaNetX MNXR96080

5. Dihydroorotase, EC 3.5.2.3
   (S)-Dihydroorotate + H2O ⇌ N-Carbamoyl-L-aspartate + H+  (cytosol)
   Genes: k141_100_3 or k141_177_11 or k141_242_6 or k141_245_84
   Rhea 24296, 24297; KEGG R01993; MetaNetX MNXR97428

6. CTP synthase (glutamine), EC 6.3.4.2
   ATP + L-Glutamine + H2O + UTP → ADP + CTP + L-Glutamate + 2 H+ + Phosphate  (cytosol)
   Genes: k141_287_96
   Rhea 26426, 26427; KEGG R00573; MetaNetX MNXR96945

7. Dihydoorotic acid dehydrogenase (quinone8)
   (S)-Dihydroorotate + Ubiquinone-8 → Orotate + Ubiquinol-8  (cytosol)
   Genes: k141_245_181
   Rhea 28687, 28688; MetaNetX MNXR97418

8. Orotate phosphoribosyltransferase, EC 2.4.2.10
   Orotidine 5'-phosphate + Diphosphate ⇌ Orotate + 5-Phospho-alpha-D-ribose 1-diphosphate  (cytosol)
   Genes: k141_302_24
   Rhea 10380, 10381; KEGG R01870; MetaNetX MNXR102231

9. Glutamine phosphoribosyldiphosphate amidotransferase, EC 2.4.2.14
   L-Glutamine + H2O + 5-Phospho-alpha-D-ribose 1-diphosphate → L-Glutamate + Diphosphate + 5-Phospho-beta-D-ribosylamine  (cytosol)
   Genes: k141_132_127
   Rhea 14905, 14906; KEGG R01072; MetaNetX MNXR100287

10. Phosphoribosylglycinamide synthase, EC 6.3.4.13
   ATP + Glycine + 5-Phospho-beta-D-ribosylamine ⇌ ADP + N1-(5-Phospho-D-ribosyl)glycinamide + H+ + Phosphate  (cytosol)
   Genes: k141_176_27
   KEGG R04144; MetaNetX MNXR103139

11. Phosphoribosylglycinamide formyltransferase, EC 2.1.2.2
   10-Formyltetrahydrofolate + N1-(5-Phospho-D-ribosyl)glycinamide ⇌ N2-Formyl-N1-(5-phospho-D-ribosyl)glycinamide + H+ + 5,6,7,8-Tetrahydrofolate  (cytosol)
   Genes: k141_133_17 or k141_145_43 or k141_176_27
   Rhea 15053, 15054; KEGG R04325; MetaNetX MNXR99623

12. Phosphoribosylformylglycinamidine synthase, EC 6.3.5.3
   ATP + N2-Formyl-N1-(5-phospho-D-ribosyl)glycinamide + L-Glutamine + H2O → ADP + 2-(Formamido)-N1-(5-phospho-D-ribosyl)acetamidine + L-Glutamate + 2 H+ + Phosphate  (cytosol)
   Genes: k141_296_38
   Rhea 17129, 17130; MetaNetX MNXR138721

13. Phosphoribosylaminoimidazole synthase, EC 6.3.3.1
   ATP + 2-(Formamido)-N1-(5-phospho-D-ribosyl)acetamidine → ADP + 5-amino-1-(5-phospho-D-ribosyl)imidazole + H+ + Phosphate  (cytosol)
   Genes: k141_145_42 or k141_176_27
   Rhea 23032, 23033; MetaNetX MNXR138720

14. Phosphoribosylaminoimidazolecarboxamide formyltransferase, EC 2.1.2.3
   10-Formyltetrahydrofolate + 5-Amino-1-(5-Phospho-D-ribosyl)imidazole-4-carboxamide ⇌ 5-Formamido-1-(5-phospho-D-ribosyl)imidazole-4-carboxamide + 5,6,7,8-Tetrahydrofolate  (cytosol)
   Genes: k141_176_28
   Rhea 22192, 22193; KEGG R04560; MetaNetX MNXR95639

15. IMP cyclohydrolase, EC 2.1.2.3, 3.5.4.10
   H2O + IMP ⇌ 5-Formamido-1-(5-phospho-D-ribosyl)imidazole-4-carboxamide  (cytosol)
   Genes: k141_176_28
   Rhea 18445, 18446; KEGG R01127; MetaNetX MNXR100783

16. GAR transformylase-T, EC 2.1.2.-
   ATP + Formate + N1-(5-Phospho-D-ribosyl)glycinamide → ADP + N2-Formyl-N1-(5-phospho-D-ribosyl)glycinamide + H+ + Phosphate  (cytosol)
   Genes: k141_133_17 or k141_145_43
   Rhea 24829, 24830; KEGG R06974; MetaNetX MNXR100042

17. Dihydroorotic acid (menaquinone-8)
   (S)-Dihydroorotate + Menaquinone 8 → Menaquinol 8 + Orotate  (cytosol)
   Genes: k141_245_181
   Rhea 29199, 29200; MetaNetX MNXR97421

18. Dihydoorotic acid dehydrogenase  irreversible, EC 1.3.99.11
   (S)-Dihydroorotate + O2 → Hydrogen peroxide + Orotate  (cytosol)
   Genes: k141_221_14 or k141_245_181
   Rhea 15441, 15442; MetaNetX MNXR97426

19. Orotidine-5'-phosphate decarboxylase, EC 4.1.1.23
   H+ + Orotidine 5'-phosphate → CO2 + UMP  (cytosol)
   Genes: k141_280_27 or k141_302_24
   Rhea 11596, 11597; KEGG R00965; MetaNetX MNXR102190

20. Phosphoribosylaminoimidazolesuccinocarboxamide synthase, EC 6.3.2.6
   5-amino-1-(5-phospho-D-ribosyl)imidazole-4-carboxylate + L-Aspartate + ATP → (S)-2-[5-Amino-1-(5-phospho-D-ribosyl)imidazole-4-carboxamido]succinate + ADP + H+ + Phosphate  (cytosol)
   Genes: k141_145_18
   Rhea 22628, 22629; KEGG R04591; MetaNetX MNXR108987

21. Adenylosuccinate lyase, EC 4.3.2.2
   (S)-2-[5-Amino-1-(5-phospho-D-ribosyl)imidazole-4-carboxamido]succinate ⇌ 5-Amino-1-(5-Phospho-D-ribosyl)imidazole-4-carboxamide + Fumarate  (cytosol)
   Genes: k141_245_13
   Rhea 23920, 23921; KEGG R04559; MetaNetX MNXR108966

22. Adenylsuccinate lyase, EC 4.3.2.2
   N6-(1,2-Dicarboxyethyl)-AMP ⇌ AMP + Fumarate  (cytosol)
   Genes: k141_245_13
   Rhea 16853, 16854; KEGG R01083; MetaNetX MNXR95493

23. Fumarate dependent DHORD, EC 1.3.98.1
   (S)-Dihydroorotate + Fumarate → Orotate + Succinate  (cytosol)
   Genes: k141_245_181
   Rhea 30059, 30060; KEGG R01867; MetaNetX MNXR97425

24. Pseudouridine kinase
   ATP + Pseudouridine → ADP + H+ + Pseudouridine 5 phosphate  (cytosol)
   Genes: k141_156_24

25. YUMP synthetase
   Alpha-D-Ribose 5-phosphate + Uracil ⇌ H2O + Pseudouridine 5 phosphate  (cytosol)
   Genes: k141_156_25 or k141_311_53 or k141_73_55 or (k141_156_6 and k141_33_2 and k141_56_2)
   MetaNetX MNXR103310

26. Adenylosuccinate synthase, EC 6.3.4.4
   L-Aspartate + GTP + IMP → N6-(1,2-Dicarboxyethyl)-AMP + GDP + 2 H+ + Phosphate  (cytosol)
   Genes: k141_41_27
   Rhea 15753, 15754; KEGG R01135; MetaNetX MNXR95495

27. Guanylate kinase  GMPdATP, EC 2.7.4.8
   DATP + GMP ⇌ DADP + GDP  (cytosol)
   Genes: k141_302_17
   MetaNetX MNXR100145

28. GMP reductase, EC 1.7.1.7
   GMP + 2 H+ + NADPH → IMP + NADP+ + Ammonium  (cytosol)
   Genes: k141_311_9
   Rhea 17185, 17186; KEGG R01134; MetaNetX MNXR100382

29. IMP dehydrogenase, EC 1.1.1.205
   H2O + IMP + NAD+ → H+ + NADH + Xanthosine 5'-phosphate  (cytosol)
   Genes: k141_145_52
   Rhea 11708, 11709; KEGG R01130; MetaNetX MNXR100830

30. GMP synthase, EC 6.3.5.2
   ATP + Ammonium + Xanthosine 5'-phosphate → AMP + GMP + 2 H+ + Diphosphate  (cytosol)
   Genes: k141_145_51
   Rhea 18301, 18302; KEGG R01230; MetaNetX MNXR100383

31. GMP synthase, EC 6.3.5.2
   ATP + L-Glutamine + H2O + Xanthosine 5'-phosphate → AMP + L-Glutamate + GMP + 2 H+ + Diphosphate  (cytosol)
   Genes: k141_145_51
   Rhea 11680, 11681; KEGG R01231; MetaNetX MNXR100384